Pantothenate and CoA biosynthesis in Chlamydia pneumoniae TW-183
Subsystem of 182082.4 (emmamglass/PATHGENN), a genome-scale metabolic model of Chlamydia pneumoniae TW-183. It holds 5 reactions and 2 genes.
The model file names no subsystems; reactions are grouped by the subsystem or pathway that their identifiers have in BiGG, VMH, KEGG or MetaCyc, so a group may be only a fragment of its pathway.
Gene identifiers with a prefix, such as cpn:CPn0313, appear to be sequence matches in KEGG and can belong to other species.

1. CoA:apo-[acyl-carrier-protein] pantetheinephosphotransferase (rxn06023_c), EC 2.7.8.-, 2.7.8.7
   apo-ACP + CoA ⇌ Adenosine 3-5-bisphosphate + ACP  (cytosol)
   Genes: cpn:CPn0313

2. N-[(R)-4'-Phosphopantothenoyl]-L-cysteine carboxy-lyase (rxn02341_c), EC 4.1.1.36
   (R)-4'-Phosphopantothenoyl-L-cysteine + H+ → Phosphopantetheine + CO2  (cytosol)

3. ATP:pantetheine-4'-phosphate adenylyltransferase (rxn02175_c), EC 2.7.7.3
   ATP + Phosphopantetheine → PPi + Dephospho-CoA  (cytosol)

4. Dephospho-Coa Kinase (rxn33067_c), EC 2.7.1.24
   Dephospho-CoA + ATP → ADP + CoA + H+  (cytosol)
   Genes: cpn:CPn0611

5. ATP:pantothenate 4'-phosphotransferase (rxn12510_c), EC 2.7.1.33
   ATP + PAN → ADP + H+ + 4-phosphopantothenate  (cytosol)

Genes: cpn:CPn0611, cpn:CPn0313